1630135.4 (emmamglass/ProbioticsAndWomensHealth): Butanoate metabolism
Organism: Dermabacter vaginalis
4 reactions and 3 genes.
The model file names no subsystems; reactions are grouped by the subsystem or pathway that their identifiers have in BiGG, VMH, KEGG or MetaCyc, so a group may be only a fragment of its pathway.
Identifiers like dva:DAD186_05040 are KEGG genes, often of other species, which seem to stand in for this genome's matching genes.

- Butanal + NAD + CoA <-> Butyryl-CoA + NADH + H+ in the cytosol. butanal dehydrogenase (EC 1.2.1.10, 1.2.1.57, 1.2.1.87), encoded by dva:DAD186_05040.
- (S,S)-2,3-Butanediol + NAD <-> NADH + H+ + ACTN in the cytosol. (S,S)-Butane-2,3-diol:NAD+ oxidoreductase (EC 1.1.1.76), encoded by phb:HYN04_12475.
- ACTN + NAD <-> DTYL + NADH + H+ in the cytosol. Acetoin:NAD+ oxidoreductase (EC 1.1.1.-, 1.1.1.304, 1.1.1.5), encoded by phb:HYN04_12475.
- 4-Hydroxybutanoate + Acetyl-CoA <-> 4-Hydroxybutyryl-CoA + Acetate in the cytosol. RXN-8889 (EC 2.8.3.-), encoded by arf:AR1Y2_2846.

Genes: dva:DAD186_05040, phb:HYN04_12475, arf:AR1Y2_2846